One subsystem of AGORA 1.03 Lactobacillus casei ATCC 334, a genome-scale metabolic model of Lactobacillus casei ATCC 334: 11 reactions and 6 genes.

1. dihydrofolate synthase, EC 6.3.2.12, 6.3.2.17
   ATP + Dihydropteroate + L-glutamate(1-) -> ADP + 7,8-Dihydrofolate + H+ + phosphate  (cytosol)
   Genes: 321967.8.peg.1208

2. dihydrofolate reductase
   7,8-Dihydrofolate + NADP+ <-> Folate + NADPH  (cytosol)
   Genes: 321967.8.peg.1345

3. Dihydrofolate Reductase, EC 1.5.1.3
   7,8-Dihydrofolate + H+ + NADPH <-> NADP+ + 5,6,7,8-Tetrahydrofolate  (cytosol)
   Genes: 321967.8.peg.1345

4. TetrahydrofolateL-glutamate gamma-ligase (ADP-forming), EC 6.3.2.17
   ATP + L-glutamate(1-) + 5,6,7,8-Tetrahydrofolate -> ADP + H+ + phosphate + Tetrahydrofolyl-[Glu](2)  (cytosol)
   Genes: 321967.8.peg.1208

5. Formate-Tetrahydrofolate Ligase
   ATP + Formate + 5,6,7,8-Tetrahydrofolate -> 10-Formyltetrahydrofolate + ADP + phosphate  (cytosol)
   Genes: 321967.8.peg.1419

6. Folylpolyglutamate Synthetase (10Fthf)
   10-Formyltetrahydrofolate + ATP + 4 L-glutamate(1-) -> 10-formyltetrahydrofolate-[Glu](5) + ADP + 3 H2O + H+ + phosphate  (cytosol)
   Genes: 321967.8.peg.1208

7. Methenyltetrahydrofolate Cyclohydrolase, EC 1.5.1.15, 3.5.4.9
   H2O + 5,10-Methenyltetrahydrofolate <-> 10-Formyltetrahydrofolate + H+  (cytosol)
   Genes: 321967.8.peg.1419 or 321967.8.peg.1607

8. 5-Formethyltetrahydrofolate Cyclo-Ligase, EC 6.3.3.2
   5-formyltetrahydrofolate(2-) + ATP -> ADP + 5,10-Methenyltetrahydrofolate + phosphate  (cytosol)
   Genes: 321967.8.peg.727

9. Methylenetetrahydrofolate Dehydrogenase (NADP), EC 1.5.1.5
   5,10-Methylenetetrahydrofolate + NADP+ <-> 5,10-Methenyltetrahydrofolate + NADPH  (cytosol)
   Genes: 321967.8.peg.1607

10. methylenetetrahydrofolate reductase NADPH2
   5-Methyltetrahydrofolate + NADP+ <-> 2 H+ + 5,10-Methylenetetrahydrofolate + NADPH  (cytosol)
   Genes: 321967.8.peg.613

11. 5-Methyltetrahydrofolate:NAD+ Oxidoreductase / Ec:1.5.1.20
   5-Methyltetrahydrofolate + NAD+ <-> 2 H+ + 5,10-Methylenetetrahydrofolate + NADH  (cytosol)
   Genes: 321967.8.peg.613

Genes: 321967.8.peg.1345, 321967.8.peg.1208, 321967.8.peg.727, 321967.8.peg.1419, 321967.8.peg.613, 321967.8.peg.1607

Subsystem: Folate metabolism